Galactose metabolism in an organism or community that the file does not name
Subsystem of SRR9274600.asm1 (Gibbons-Lab/2021_microbiome_course_data), a genome-scale metabolic model of an organism or community that the file does not name. It holds 5 reactions and 4 genes.
The model file names no subsystems; reactions are grouped by the subsystem or pathway that their identifiers have in BiGG, VMH, KEGG or MetaCyc, so a group may be only a fragment of its pathway.

1. Galactose-6-phosphate isomerase (GAL6PI)
   D-Galactose 6-phosphate ⇌ D-Tagatose 6-phosphate  (cytosol)

2. CT6PT
   CTP + D-Tagatose 6-phosphate → CDP + H+ + D-Tagatose 1,6-biphosphate  (cytosol)
   Genes: k141_106_43

3. UT6PT
   D-Tagatose 6-phosphate + UTP → H+ + D-Tagatose 1,6-biphosphate + UDP  (cytosol)
   Genes: k141_106_43

4. Aldose 1-epimerase (galactose) (GALM2), EC 5.1.3.3
   Beta D-Galactose → D-Galactose  (cytosol)
   Genes: k141_118_90 or k141_125_75

5. Raffinose galactohydrolase (RAFGH), EC 3.2.1.22
   H2O + Raffinose → D-Galactose + Sucrose  (cytosol)
   Genes: k141_194_27

Genes: k141_106_43, k141_118_90, k141_125_75, k141_194_27